Pathway: Nucleotide metabolism - Cariama cristata (Red-legged seriema)
KEGG pathway ccri01232
Organism: Cariama cristata (Red-legged seriema) (Eukaryotes > Animals > Birds > Cariamiformes)
The steps and any description are KEGG's general ones. This genome's genes are matched to them by orthology.
Class: Pathway map

[Deoxyribonucleotide biosynthesis, ADP/GDP/CDP/UDP => dATP/dGTP/dCTP/dUTP (module M00053, complete in this genome)]
1) ADP => dADP. dADP + Thioredoxin disulfide + H2O <=> Thioredoxin + ADP (R02017, EC 1.17.4.1). Catalysed by ribonucleoside-diphosphate reductase subunit M1: RRM1 (104159151); ribonucleoside-diphosphate reductase subunit M2: 104159703, 104169054.
2) dADP <=> dATP. ATP + dADP <=> ADP + dATP (R01137, EC 2.7.4.6). Catalysed by nucleoside-diphosphate kinase: 104154874, NME3 (104155028), 104165285, NME7 (104169284); adenylate/nucleoside-diphosphate kinase: AK9 (104156953).
3) New starting compound: GDP => dGDP. dGDP + Thioredoxin disulfide + H2O <=> GDP + Thioredoxin (R02019, EC 1.17.4.1). Catalysed by ribonucleoside-diphosphate reductase subunit M1: RRM1; ribonucleoside-diphosphate reductase subunit M2: 104159703, 104169054.
4) dGDP <=> dGTP. ATP + dGDP <=> ADP + dGTP (R01857, EC 2.7.4.6). Catalysed by nucleoside-diphosphate kinase: 104154874, NME3, 104165285, NME7; adenylate/nucleoside-diphosphate kinase: AK9.
5) New starting compound: CDP => dCDP. dCDP + Thioredoxin disulfide + H2O <=> Thioredoxin + CDP (R02024, EC 1.17.4.1). Catalysed by ribonucleoside-diphosphate reductase subunit M1: RRM1; ribonucleoside-diphosphate reductase subunit M2: 104159703, 104169054.
6) dCDP <=> dCTP. ATP + dCDP <=> ADP + dCTP (R02326, EC 2.7.4.6). Catalysed by nucleoside-diphosphate kinase: 104154874, NME3, 104165285, NME7; adenylate/nucleoside-diphosphate kinase: AK9.
7) New starting compound: UDP <=> dUDP. dUDP + Thioredoxin disulfide + H2O <=> Thioredoxin + UDP (R02018, EC 1.17.4.1). Catalysed by ribonucleoside-diphosphate reductase subunit M1: RRM1; ribonucleoside-diphosphate reductase subunit M2: 104159703, 104169054.
8) dUDP <=> dUTP. ATP + dUDP <=> ADP + dUTP (R02331, EC 2.7.4.6). Catalysed by nucleoside-diphosphate kinase: 104154874, NME3, 104165285, NME7; adenylate/nucleoside-diphosphate kinase: AK9.

[Adenine ribonucleotide degradation, AMP => Urate (module M00958, complete in this genome)]
1) AMP => IMP. AMP + H2O <=> IMP + Ammonia (R00181, EC 3.5.4.6). Catalysed by AMP deaminase: AMPD3 (104154718), AMPD1 (104155273).
2) IMP => Inosine. IMP + H2O <=> Inosine + Orthophosphate (R01126, EC 3.1.3.5). Catalysed by 5'-nucleotidase: NT5C (104154962), NT5C2 (104155201), NT5C1A (104155912), 104156640, 104158550, 104165272; 5'-nucleotidase: NT5E (104154954).
3) From the substrate of step 1: AMP => Adenosine. AMP + H2O <=> Adenosine + Orthophosphate (R00183, EC 3.1.3.5). Catalysed by 5'-nucleotidase: NT5C, NT5C2, NT5C1A, 104156640, 104158550, 104165272; 5'-nucleotidase: NT5E.
4) Adenosine => Inosine. Adenosine + H2O <=> Inosine + Ammonia (R01560, EC 3.5.4.4). Catalysed by adenosine deaminase: ADA (104162841); purine-nucleoside/S-methyl-5'-thioadenosine phosphorylase / adenosine deaminase: LACC1 (104157828); adenosine deaminase CECR1: ADA2 (104168131).
5) Inosine <=> Hypoxanthine. Inosine + Orthophosphate <=> Hypoxanthine + alpha-D-Ribose 1-phosphate (R01863, EC 2.4.2.1). Catalysed by purine-nucleoside phosphorylase: PNP (104158367); purine-nucleoside/S-methyl-5'-thioadenosine phosphorylase / adenosine deaminase: LACC1.
6) Hypoxanthine => Xanthine. Hypoxanthine + NAD+ + H2O <=> Xanthine + NADH + H+ (R01768, EC 1.17.1.4). Catalysed by xanthine dehydrogenase/oxidase: XDH (104165276). Alternatively: Hypoxanthine + Oxygen + H2O <=> Xanthine + Hydrogen peroxide (R01769, EC 1.17.3.2). Catalysed by xanthine dehydrogenase/oxidase: XDH.
7) Xanthine => Urate. Xanthine + NAD+ + H2O <=> Urate + NADH + H+ (R02103, EC 1.17.1.4). Catalysed by xanthine dehydrogenase/oxidase: XDH. Alternatively: Xanthine + H2O + Oxygen <=> Urate + Hydrogen peroxide (R02107, EC 1.17.3.2). Catalysed by xanthine dehydrogenase/oxidase: XDH.

[Pyrimidine deoxyribonucleotide biosynthesis, UDP => dTTP (module M00938, complete in this genome)]
1) UDP <=> dUDP. Reaction R02018 (RRM1, 104159703, 104169054), as in step 7 of module M00053.
2) dUDP <=> dUTP. Reaction R02331 (104154874, NME3, 104165285, NME7, AK9), as in step 8 of module M00053.
3) dUTP => dUMP. dUTP + H2O <=> dUMP + Diphosphate (R02100, EC 3.6.1.23). Catalysed by dUTP diphosphatase: DUT (104157001).
4) dUMP => dTMP. dUMP + 5,10-Methylenetetrahydrofolate <=> Dihydrofolate + dTMP (R02101, EC 2.1.1.45). Catalysed by thymidylate synthase: TYMS (104155302).
5) dTMP => dTDP. ATP + dTMP <=> ADP + dTDP (R02094, EC 2.7.4.9). Catalysed by dTMP kinase: DTYMK (104158138).
6) dTDP <=> dTTP. ATP + dTDP <=> ADP + dTTP (R02093, EC 2.7.4.6). Catalysed by nucleoside-diphosphate kinase: 104154874, NME3, 104165285, NME7; adenylate/nucleoside-diphosphate kinase: AK9.

[Guanine ribonucleotide biosynthesis, IMP => GDP,GTP (module M00050, complete in this genome)]
1) IMP => Xanthosine 5'-phosphate. IMP + NAD+ + H2O <=> Xanthosine 5'-phosphate + NADH + H+ (R01130, EC 1.1.1.205). Catalysed by IMP dehydrogenase: IMPDH2 (104155804).
2) Xanthosine 5'-phosphate => GMP. ATP + Xanthosine 5'-phosphate + Ammonia <=> AMP + Diphosphate + GMP (R01230, EC 6.3.5.2). Catalysed by GMP synthase (glutamine-hydrolysing): GMPS (104160878). Alternatively: ATP + Xanthosine 5'-phosphate + L-Glutamine + H2O <=> AMP + Diphosphate + GMP + L-Glutamate (R01231, EC 6.3.5.2). Catalysed by GMP synthase (glutamine-hydrolysing): GMPS.
3) GMP <=> GDP. ATP + GMP <=> ADP + GDP (R00332, EC 2.7.4.8). Catalysed by guanylate kinase: GUK1 (104160624).
4) GDP <=> GTP. ATP + GDP <=> ADP + GTP (R00330, EC 2.7.4.6). Catalysed by nucleoside-diphosphate kinase: 104154874, NME3, 104165285, NME7; adenylate/nucleoside-diphosphate kinase: AK9.

[Pyrimidine ribonucleotide biosynthesis, UMP => UDP/UTP,CDP/CTP (module M00052, complete in this genome)]
1) UMP <=> UDP. ATP + UMP <=> ADP + UDP (R00158, EC 2.7.4.14). Catalysed by UMP-CMP kinase: CMPK1 (104164095); UMP-CMP kinase 2, mitochondrial: CMPK2 (104168807).
2) UDP <=> UTP. ATP + UDP <=> ADP + UTP (R00156, EC 2.7.4.6). Catalysed by nucleoside-diphosphate kinase: 104154874, NME3, 104165285, NME7; adenylate/nucleoside-diphosphate kinase: AK9.
3) UTP => CTP. ATP + UTP + Ammonia <=> ADP + Orthophosphate + CTP (R00571, EC 6.3.4.2). Catalysed by CTP synthase: CTPS1 (104157745), CTPS2 (104163406). Alternatively: ATP + UTP + L-Glutamine + H2O <=> ADP + Orthophosphate + CTP + L-Glutamate (R00573, EC 6.3.4.2). Catalysed by CTP synthase: CTPS1, CTPS2.
4) CTP <=> CDP. ATP + CDP <=> ADP + CTP (R00570, EC 2.7.4.6). Catalysed by nucleoside-diphosphate kinase: 104154874, NME3, 104165285, NME7; adenylate/nucleoside-diphosphate kinase: AK9.

[Guanine ribonucleotide degradation, GMP => Urate (module M00959, complete in this genome)]
1) GMP => Guanosine. GMP + H2O <=> Guanosine + Orthophosphate (R01227, EC 3.1.3.5). Catalysed by 5'-nucleotidase: NT5C, NT5C2, NT5C1A, 104156640, 104158550, 104165272; 5'-nucleotidase: NT5E.
2) Guanosine <=> Guanine. Guanosine + Orthophosphate <=> Guanine + alpha-D-Ribose 1-phosphate (R02147, EC 2.4.2.1). Catalysed by purine-nucleoside phosphorylase: PNP; purine-nucleoside/S-methyl-5'-thioadenosine phosphorylase / adenosine deaminase: LACC1.
3) Guanine => Xanthine. Guanine + H2O <=> Xanthine + Ammonia (R01676, EC 3.5.4.3). Catalysed by guanine deaminase: GDA (104158628).
4) Xanthine => Urate. Reaction R02103 (XDH), as in step 7 of module M00958. Alternatively: Reaction R02107 (XDH), as in step 7 of module M00958.

[Adenine ribonucleotide biosynthesis, IMP => ADP,ATP (module M00049, partly present)]
1) IMP => N6-(1,2-Dicarboxyethyl)-AMP. GTP + IMP + L-Aspartate <=> GDP + Orthophosphate + N6-(1,2-Dicarboxyethyl)-AMP (R01135, EC 6.3.4.4). Catalysed by adenylosuccinate synthase: ADSS2 (104162655), ADSS1 (104167149).
2) N6-(1,2-Dicarboxyethyl)-AMP => AMP. Reaction R01083. No gene is listed for this step.
3) AMP <=> ADP. ATP + AMP <=> 2 ADP (R00127, EC 2.7.4.3). Catalysed by adenylate kinase: AK2 (104156329), AK4 (104158472), AK8 (104160166), AK5 (104161751), AK7 (104162842); adenylate kinase: AK6 (104159668); adenylate/nucleoside-diphosphate kinase: AK9. Alternatively: Nucleoside triphosphate + AMP <=> NDP + ADP (R00333, EC 2.7.4.10). Catalysed by nucleoside-triphosphate--adenylate kinase: AK3 (104156237).
4) ADP <=> ATP. ATP + NDP <=> ADP + Nucleoside triphosphate (R00331, EC 2.7.4.6). Catalysed by nucleoside-diphosphate kinase: 104154874, NME3, 104165285, NME7; adenylate/nucleoside-diphosphate kinase: AK9.

[Further reactions]
  ADP => AMP. ADP + H2O <=> AMP + Orthophosphate (R00122, EC 3.6.1.5). Catalysed by apyrase: 104155325, ENTPD3 (104155715), ENTPD8 (104156266), 104157488, ENTPD1 (104158210).
  Adenine <=> AMP. AMP + Diphosphate <=> Adenine + 5-Phospho-alpha-D-ribose 1-diphosphate (R00190, EC 2.4.2.7). Catalysed by adenine phosphoribosyltransferase: APRT (104169548).
  Hypoxanthine => IMP. IMP + Diphosphate <=> Hypoxanthine + 5-Phospho-alpha-D-ribose 1-diphosphate (R01132, EC 2.4.2.8). Catalysed by hypoxanthine phosphoribosyltransferase: 104161060, 104167007.
  GDP => GMP. GDP + H2O <=> GMP + Orthophosphate (R00328, EC 3.6.1.5, 3.6.1.6). Catalysed by apyrase: 104155325, ENTPD3, ENTPD8, 104157488, ENTPD1; ectonucleoside triphosphate diphosphohydrolase 5/6: ENTPD6 (104157643), ENTPD5 (104159497); soluble calcium-activated nucleotidase 1: CANT1 (104156151); ectonucleoside triphosphate diphosphohydrolase 4: ENTPD4 (104157258).
  GMP => IMP. IMP + Ammonia + NADP+ <=> GMP + NADPH + H+ (R01134, EC 1.7.1.7). Catalysed by GMP reductase: 104159848.
  Deoxyguanosine => dGMP. ATP + Deoxyguanosine <=> ADP + dGMP (R01967, EC 2.7.1.113). Catalysed by deoxycitidine/deoxyadenosine/deoxyguanosine kinase: 104156052, DCK (104164880).
  dGMP => Deoxyguanosine. dGMP + H2O <=> Deoxyguanosine + Orthophosphate (R01968, EC 3.1.3.5, 3.1.3.89). Catalysed by 5'-nucleotidase: NT5C, NT5C2, NT5C1A, 104156640, 104158550, 104165272; 5'-deoxynucleotidase: 104165489; 5'-nucleotidase: NT5E.
  Deoxyguanosine <=> Guanine. Deoxyguanosine + Orthophosphate <=> Guanine + 2-Deoxy-D-ribose 1-phosphate (R01969, EC 2.4.2.1). Catalysed by purine-nucleoside phosphorylase: PNP.
  Guanine => GMP. GMP + Diphosphate <=> Guanine + 5-Phospho-alpha-D-ribose 1-diphosphate (R01229, EC 2.4.2.8). Catalysed by hypoxanthine phosphoribosyltransferase: 104161060, 104167007.
  dGMP <=> dGDP. ATP + dGMP <=> ADP + dGDP (R02090, EC 2.7.4.8). Catalysed by guanylate kinase: GUK1.
  CDP => CMP. CDP + H2O <=> CMP + Orthophosphate (R00514, EC 3.6.1.5). Catalysed by apyrase: 104155325, ENTPD3, ENTPD8, 104157488, ENTPD1.
  UMP => Uridine. UMP + H2O <=> Uridine + Orthophosphate (R00963, EC 3.1.3.5). Catalysed by 5'-nucleotidase: NT5C, NT5C2, NT5C1A, 104156640, 104158550, 104165272; 5'-nucleotidase: NT5E.
  Uridine => UMP. ATP + Uridine <=> ADP + UMP (R00964, EC 2.7.1.48). Catalysed by uridine kinase: UCK2 (104166420), UCK1 (104166727), UCKL1 (104168502).
  Uridine => UMP. GTP + Uridine <=> GDP + UMP (R00968, EC 2.7.1.48). Catalysed by uridine kinase: UCK2, UCK1, UCKL1.
  Uridine <=> Uracil. Uridine + Orthophosphate <=> Uracil + alpha-D-Ribose 1-phosphate (R01876, EC 2.4.2.3). Catalysed by uridine phosphorylase: UPP1 (104156431), 104169140.
  CMP => Cytidine. CMP + H2O <=> Cytidine + Orthophosphate (R00511, EC 3.1.3.5, 3.1.3.91). Catalysed by 5'-nucleotidase: NT5C, NT5C2, NT5C1A, 104156640, 104158550, 104165272; 5'-nucleotidase: NT5E; 7-methylguanosine nucleotidase: NT5C3A (104165824), NT5C3B (104167009).
  Cytidine => CMP. ATP + Cytidine <=> ADP + CMP (R00513, EC 2.7.1.48). Catalysed by uridine kinase: UCK2, UCK1, UCKL1.
  CMP <=> CDP. ATP + CMP <=> ADP + CDP (R00512, EC 2.7.4.14). Catalysed by UMP-CMP kinase: CMPK1; UMP-CMP kinase 2, mitochondrial: CMPK2.
  Cytidine => CMP. GTP + Cytidine <=> GDP + CMP (R00517, EC 2.7.1.48). Catalysed by uridine kinase: UCK2, UCK1, UCKL1.
  dUMP => dUDP. ATP + dUMP <=> ADP + dUDP (R02098, EC 2.7.4.9). Catalysed by dTMP kinase: DTYMK.
  dUMP => Deoxyuridine. dUMP + H2O <=> Deoxyuridine + Orthophosphate (R02102, EC 3.1.3.5, 3.1.3.89). Catalysed by 5'-nucleotidase: NT5C, NT5C2, NT5C1A, 104156640, 104158550, 104165272; 5'-deoxynucleotidase: 104165489; 5'-nucleotidase: NT5E.
  Deoxyuridine => dUMP. ATP + Deoxyuridine <=> ADP + dUMP (R02099, EC 2.7.1.21). Catalysed by thymidine kinase: TK2 (104158087), TK1 (104161595).
  dCMP => Deoxycytidine. dCMP + H2O <=> Deoxycytidine + Orthophosphate (R01664, EC 3.1.3.5, 3.1.3.89). Catalysed by 5'-nucleotidase: NT5C, NT5C2, NT5C1A, 104156640, 104158550, 104165272; 5'-deoxynucleotidase: 104165489; 5'-nucleotidase: NT5E.
  Deoxycytidine => dCMP. ATP + Deoxycytidine <=> ADP + dCMP (R01666, EC 2.7.1.74). Catalysed by deoxycitidine/deoxyadenosine/deoxyguanosine kinase: 104156052, DCK.
  dCMP <=> dCDP. ATP + dCMP <=> ADP + dCDP (R01665, EC 2.7.4.14). Catalysed by UMP-CMP kinase: CMPK1; UMP-CMP kinase 2, mitochondrial: CMPK2.
  dTMP => Thymidine. dTMP + H2O <=> Thymidine + Orthophosphate (R01569, EC 3.1.3.5, 3.1.3.89). Catalysed by 5'-nucleotidase: NT5C, NT5C2, NT5C1A, 104156640, 104158550, 104165272; 5'-deoxynucleotidase: 104165489; 5'-nucleotidase: NT5E.
  Thymidine => dTMP. ATP + Thymidine <=> ADP + dTMP (R01567, EC 2.7.1.21). Catalysed by thymidine kinase: TK2, TK1.
  dTDP => dTMP. dTDP + H2O <=> dTMP + Orthophosphate (R02092, EC 3.6.1.5). Catalysed by apyrase: 104155325, ENTPD3, ENTPD8, 104157488, ENTPD1.
  dTTP => dTDP. dTTP + H2O <=> dTDP + Orthophosphate (R02095, EC 3.6.1.5). Catalysed by apyrase: 104155325, ENTPD3, ENTPD8, 104157488, ENTPD1.
  dTTP => dTMP. dTTP + H2O <=> dTMP + Diphosphate (R11323, EC 3.6.1.9, 3.6.1.-). Catalysed by ectonucleotide pyrophosphatase/phosphodiesterase family member 1/3: 104155318, ENPP3 (104157827); putative bifunctional nucleoside triphosphate pyrophosphatase / methyltransferase: ASMTL (104166185).
  Adenosine <=> Adenine. Adenosine + Orthophosphate <=> Adenine + alpha-D-Ribose 1-phosphate (R01561, EC 2.4.2.1). Catalysed by purine-nucleoside phosphorylase: PNP; purine-nucleoside/S-methyl-5'-thioadenosine phosphorylase / adenosine deaminase: LACC1.
  Xanthine => Xanthosine 5'-phosphate. Xanthosine 5'-phosphate + Diphosphate <=> Xanthine + 5-Phospho-alpha-D-ribose 1-diphosphate (R02142, EC 2.4.2.8). Catalysed by hypoxanthine phosphoribosyltransferase: 104161060, 104167007.
  Xanthosine 5'-phosphate => Xanthosine. Xanthosine 5'-phosphate + H2O <=> Xanthosine + Orthophosphate (R02719, EC 3.1.3.5). Catalysed by 5'-nucleotidase: NT5C, NT5C2, NT5C1A, 104156640, 104158550, 104165272; 5'-nucleotidase: NT5E.
  Xanthosine <=> Xanthine. Xanthosine + Orthophosphate <=> Xanthine + alpha-D-Ribose 1-phosphate (R02297, EC 2.4.2.1). Catalysed by purine-nucleoside phosphorylase: PNP.
  ATP => ADP. ATP + H2O <=> ADP + Orthophosphate (R00086, EC 3.6.1.15, 3.6.1.5, 3.6.1.-). Catalysed by adenosinetriphosphatase: ENTPD2 (104164353); apyrase: 104155325, ENTPD3, ENTPD8, 104157488, ENTPD1; nucleoside-triphosphatase: NTPCR (104168268).
  ATP => AMP. ATP + H2O <=> AMP + Diphosphate (R00087, EC 3.6.1.9). Catalysed by ectonucleotide pyrophosphatase/phosphodiesterase family member 1/3: 104155318, ENPP3.
  GTP => GDP. GTP + H2O <=> GDP + Orthophosphate (R00335, EC 3.6.1.5). Catalysed by apyrase: 104155325, ENTPD3, ENTPD8, 104157488, ENTPD1.
  GTP => GMP. GTP + H2O <=> GMP + Diphosphate (R00426, EC 3.6.1.9). Catalysed by ectonucleotide pyrophosphatase/phosphodiesterase family member 1/3: 104155318, ENPP3.
  UTP => UDP. UTP + H2O <=> UDP + Orthophosphate (R00159, EC 3.6.1.5). Catalysed by apyrase: 104155325, ENTPD3, ENTPD8, 104157488, ENTPD1.
  UTP => UMP. UTP + H2O <=> UMP + Diphosphate (R00662, EC 3.6.1.9, 3.6.1.-). Catalysed by ectonucleotide pyrophosphatase/phosphodiesterase family member 1/3: 104155318, ENPP3; putative bifunctional nucleoside triphosphate pyrophosphatase / methyltransferase: ASMTL.
  CTP => CMP. CTP + H2O <=> CMP + Diphosphate (R00515, EC 3.6.1.9, 3.6.1.-). Catalysed by ectonucleotide pyrophosphatase/phosphodiesterase family member 1/3: 104155318, ENPP3; putative bifunctional nucleoside triphosphate pyrophosphatase / methyltransferase: ASMTL.
  CTP => CDP. CTP + H2O <=> CDP + Orthophosphate (R00569, EC 3.6.1.5). Catalysed by apyrase: 104155325, ENTPD3, ENTPD8, 104157488, ENTPD1.
  dIDP <=> dITP. ATP + dIDP <=> ADP + dITP (R03530, EC 2.7.4.6). Catalysed by nucleoside-diphosphate kinase: 104154874, NME3, 104165285, NME7; adenylate/nucleoside-diphosphate kinase: AK9.
  2'-Deoxyinosine 5'-phosphate => Deoxyinosine. 2'-Deoxyinosine 5'-phosphate + H2O <=> Deoxyinosine + Orthophosphate (R12958, EC 3.1.3.5, 3.1.3.89). Catalysed by 5'-nucleotidase: NT5C, NT5C2, NT5C1A, 104156640, 104158550, 104165272; 5'-deoxynucleotidase: 104165489; 5'-nucleotidase: NT5E.
  Deoxyinosine <=> Hypoxanthine. Deoxyinosine + Orthophosphate <=> Hypoxanthine + 2-Deoxy-D-ribose 1-phosphate (R02748, EC 2.4.2.1). Catalysed by purine-nucleoside phosphorylase: PNP.
  ITP => IDP. ITP + H2O <=> IDP + Orthophosphate (R00719, EC 3.6.1.5). Catalysed by apyrase: 104155325, ENTPD3, ENTPD8, 104157488, ENTPD1.
  IDP <=> ITP. ATP + IDP <=> ADP + ITP (R00722, EC 2.7.4.6). Catalysed by nucleoside-diphosphate kinase: 104154874, NME3, 104165285, NME7; adenylate/nucleoside-diphosphate kinase: AK9.
  IDP => IMP. IDP + H2O <=> IMP + Orthophosphate (R00961, EC 3.6.1.5, 3.6.1.6). Catalysed by apyrase: 104155325, ENTPD3, ENTPD8, 104157488, ENTPD1; ectonucleoside triphosphate diphosphohydrolase 5/6: ENTPD6, ENTPD5; soluble calcium-activated nucleotidase 1: CANT1; ectonucleoside triphosphate diphosphohydrolase 4: ENTPD4.
  dAMP <=> dADP. ATP + dAMP <=> ADP + dADP (R01547, EC 2.7.4.3). Catalysed by adenylate kinase: AK2, AK4, AK8, AK5, AK7; adenylate kinase: AK6; adenylate/nucleoside-diphosphate kinase: AK9.
  dAMP => Deoxyadenosine. dAMP + H2O <=> Deoxyadenosine + Orthophosphate (R02088, EC 3.1.3.5, 3.1.3.89). Catalysed by 5'-nucleotidase: NT5C, NT5C2, NT5C1A, 104156640, 104158550, 104165272; 5'-deoxynucleotidase: 104165489; 5'-nucleotidase: NT5E.
  Deoxyadenosine => dAMP. ATP + Deoxyadenosine <=> ADP + dAMP (R02089, EC 2.7.1.76). Catalysed by deoxycitidine/deoxyadenosine/deoxyguanosine kinase: 104156052, DCK.
  Deoxyadenosine => Deoxyinosine. Deoxyadenosine + H2O <=> Deoxyinosine + Ammonia (R02556, EC 3.5.4.4). Catalysed by adenosine deaminase: ADA; adenosine deaminase CECR1: ADA2.
  Deoxyadenosine <=> Adenine. Deoxyadenosine + Orthophosphate <=> Adenine + 2-Deoxy-D-ribose 1-phosphate (R02557, EC 2.4.2.1). Catalysed by purine-nucleoside phosphorylase: PNP.

[Modules complete in this genome]
  Guanine ribonucleotide biosynthesis, IMP => GDP,GTP (M00050)
  Pyrimidine ribonucleotide biosynthesis, UMP => UDP/UTP,CDP/CTP (M00052)
  Deoxyribonucleotide biosynthesis, ADP/GDP/CDP/UDP => dATP/dGTP/dCTP/dUTP (M00053)
  Pyrimidine deoxyribonucleotide biosynthesis, UDP => dTTP (M00938)
  Guanine ribonucleotide degradation, GMP => Urate (M00959)
  Adenine ribonucleotide degradation, AMP => Urate (M00958)
